BPE_RA9 (Devlin-Moyer/macaw): androstenedione degradation
Organism: an organism or community that the file does not name
3 reactions and 4 genes.

reaction | equation | compartment | EC | gene rule | PMID
RXN-12714: androst-4-en-3,17-dione Delta1-dehydrogenase;androst-4-en-3,17-dione 1-dehydrogenase | androst-4-ene-3,17-dione + an oxidized electron carrier -> androsta-1,4-diene-3,17-dione + A(H2) | system | 1.3.99.4 | BP3500 or BP3504 | 19843168
RXN-12748: 5-hydroxy-3-[(3aS,4S,5R,7aS)-7a-methyl-1,5-dioxo-octahydro-1H-inden-4-yl]propanoyl-CoA dehydrogenase | an oxidized electron carrier + 5-hydroxy-3-[(3aS,4S,5R,7aS)-7a-methyl-1,5-dioxo-octahydro-1H-inden-4-yl]propanoyl-CoA -> (2E)-3-[(3aS,4S,5R,7aS)-5-hydroxy-7a-methyl-1-oxo-octahydro-1H-inden-4-yl]prop-2-enoyl-CoA + A(H2) | system | - | BP0653 | 21901092
RXN-12746: acyl-CoA synthetase;3-[(3aS,4S,7aS)-7a-methyl-1,5-dioxo-octahydro-1H-inden-4-yl]propanoyl:CoA ligase | ATP + CoA + 3-[(3aS,4S,7aS)-7a-methyl-1,5-dioxo-octahydro-1H-inden-4-yl]propanoate -> AMP + 3-[(3aS,4S,7aS)-7a-methyl-1,5-dioxo-octahydro-1H-inden-4-yl]propanoyl-CoA + diphosphate | system | 6.2.1.41 | BP0532 | -

Genes: BP3500, BP3504, BP0653, BP0532